1382923.3 (emmamglass/PATHGENN): Cysteine and methionine metabolism
Organism: Helicobacter pylori oki154
18 reactions and 26 genes.
The model file names no subsystems; reactions are grouped by the subsystem or pathway that their identifiers have in BiGG, VMH, KEGG or MetaCyc, so a group may be only a fragment of its pathway.
Gene identifiers with a prefix, such as hpt:HPSAT_00620, appear to be sequence matches in KEGG and can belong to other species.

reaction | equation | compartment | EC | gene rule | PMID
L-Serine hydro-lyase (deaminating) | L-Serine <-> Dehydroalanine + H2O | cytosol | 4.3.1.17 | hpt:HPSAT_00620 or hhp:HPSH112_00630 | -
L-Cystine L-Cysteine-Lyase (Deaminating) | L-Cystine + H2O <-> Thiocysteine + NH3 + Pyruvate | cytosol | 4.4.1.1, 4.4.1.8 | hpyl:HPOK310_0118 | -
Beta-cystathionase | (2R)-2-azaniumyl-4-{[(2R)-2-azaniumyl-2-carboxylatoethyl]sulfanyl}butanoate + H2O -> Homocysteine + NH3 + Pyruvate | cytosol | 4.4.1.8 | hpyl:HPOK310_0118 | -
5-Methyltetrahydrofolate:L-homocysteine S-methyltransferase | 5-Methyltetrahydrofolate + Homocysteine <-> L-Methionine + Tetrahydrofolate | cytosol | 2.1.1.13 | daa:AKL17_2636 | -
Methionine Adenosyltransferase | H2O + ATP + L-Methionine -> Phosphate + PPi + S-Adenosyl-L-methionine + H+ | cytosol | 2.5.1.6 | hpye:HPOKI154_01060 | -
DNA (cytosine-5-)-methyltransferase | DNA cytosine + S-Adenosyl-L-methionine <-> DNA 5-methylcytosine + S-Adenosyl-homocysteine + H+ | cytosol | 2.1.1.37 | sgq:SGLAD_v1c04160 or gle:CJD39_08640 or hpye:HPOKI154_07785 or hpv:HPV225_0482 or hhp:HPSH112_02575 or hpyd:HPOKI128_00305 or leq:BCB68_09495 or hpye:HPOKI154_05585 or echg:FY206_05140 or mbh:MMB_0688 or cis:CINS_0044 or hcn:HPB14_00245 or hpp:HPP12_0048 or ank:AnaeK_3948 | -
S-Adenosyl-L-homocysteine homocysteinylribohydrolase | H2O + S-Adenosyl-homocysteine <-> S-Ribosylhomocysteine + Adenine | cytosol | 3.2.2.9 | hpye:HPOKI154_00525 | -
5'-methylthioadenosine nucleosidase | H2O + 5-Methylthioadenosine <-> 5-Methylthio-D-ribose + Adenine | cytosol | 3.2.2.16, 3.2.2.9 | hpye:HPOKI154_00525 | -
S-(5-deoxy-D-ribos-5-yl)-L-homocysteine homocysteine-lyase[(4S)-4,5-dihydroxypentan-2,3-dione-forming] | S-Ribosylhomocysteine -> N-(3-Oxododecanoyl)homoserine lactone + Homocysteine | cytosol | 4.4.1.21 | hpyd:HPOKI128_00610 | -
5-Methylthio-5-deoxy-D-ribose-1-phosphate ketol-isomerase | methylthioribose-1-phosphate <-> methylthioribulose-1-phosphate | cytosol | 5.3.1.23 | aae:aq_2114 | -
Serine Acetyltransferase | Acetyl-CoA + L-Serine <-> O-Acetyl-L-serine + CoA | cytosol | 2.3.1.30 | hhq:HPSH169_06020 | -
Cysteine Synthase | H2S + O-Acetyl-L-serine -> Acetate + L-Cysteine | cytosol | 2.5.1.47, 2.5.1.65 | hpye:HPOKI154_00620 | -
L-Cysteine Hydrogen-Sulfide-Lyase (Deaminating; Pyruvate-Forming) | L-Cysteine + H2O -> H2S + NH3 + Pyruvate + H+ | cytosol | 4.1.99.1, 4.4.1.1, 4.4.1.28 | hpyl:HPOK310_0118 | -
CGT | Mercaptopyruvate + L-Glutamate <-> 2-Oxoglutarate + L-Cysteine | cytosol | 2.6.1.1, 2.6.1.3 | hpye:HPOKI154_03425 | -
L-Cysteate:2-oxoglutarate aminotransferase | L-Cysteate + 2-Oxoglutarate <-> 3-Sulfopyruvate + L-Glutamate | cytosol | 2.6.1.1 | hpye:HPOKI154_03425 | -
3-Sulfino-L-Alanine:2-Oxoglutarate Aminotransferase | 3-Sulfinoalanine + 2-Oxoglutarate <-> 3-Sulfinopyruvate + L-Glutamate | cytosol | 2.6.1.1 | hpye:HPOKI154_03425 | -
Putrescine Aminopropyltransferase | Putrescine + S-Adenosylmethioninamine <-> H+ + 5-Methylthioadenosine + Spermidine | cytosol | 2.5.1.16 | hpye:HPOKI154_04255 | -
S-Adenosylmethioninamine:Spermidine 3-Aminopropyltransferase | Spermine + H+ + 5-Methylthioadenosine <-> Spermidine + S-Adenosylmethioninamine | cytosol | 2.5.1.16, 2.5.1.22 | hpye:HPOKI154_04255 | -